Pathway: Biosynthesis of secondary metabolites - Brachybacterium sp. NBEC-018 (part 2 of 2)
KEGG pathway brha01110
Organism: Brachybacterium sp. NBEC-018 (Prokaryotes > Bacteria > Actinomycetota > Brachybacterium)
Genes are placed on KEGG's reference pathway by orthology. The organism may not use every step.
Only part of this genome's gene assignments is listed here.

[Further reactions]
  2-Succinylbenzoate <=> 2-Succinylbenzoyl-CoA. ATP + 2-Succinylbenzoate + CoA <=> AMP + Diphosphate + 2-Succinylbenzoyl-CoA (R04030, EC 6.2.1.26). Catalysed by o-succinylbenzoate---CoA ligase: NLU66_07500.
  2-Succinylbenzoyl-CoA <=> 1,4-Dihydroxy-2-naphthoyl-CoA. 2-Succinylbenzoyl-CoA <=> 1,4-Dihydroxy-2-naphthoyl-CoA + H2O (R07263, EC 4.1.3.36). Catalysed by naphthoate synthase: NLU66_07505.
  Glycolate + Oxygen <=> Glyoxylate + Hydrogen peroxide (R00475, EC 1.1.3.15). Catalysed by glycolate dehydrogenase FAD-linked subunit: NLU66_16295.
  Glycine <=> Ammonia. Glycine + Tetrahydrofolate + NAD+ <=> 5,10-Methylenetetrahydrofolate + Ammonia + CO2 + NADH + H+ (R01221, EC 1.4.1.27). Catalysed by glycine cleavage system P protein (glycine dehydrogenase): gcvP (NLU66_13970); dihydrolipoyl dehydrogenase: lpdA (NLU66_11685); glycine cleavage system T protein (aminomethyltransferase): gcvT (NLU66_13980); glycine cleavage system H protein: gcvH (NLU66_13975).
  D-Fructose 6-phosphate <=> D-Mannose 6-phosphate. D-Mannose 6-phosphate <=> D-Fructose 6-phosphate (R00772, EC 5.3.1.8). Catalysed by mannose-6-phosphate isomerase: manA (NLU66_04415).
  Indoleglycerol phosphate <=> Indole. Indoleglycerol phosphate <=> Indole + D-Glyceraldehyde 3-phosphate (R02340, EC 4.2.1.20). Catalysed by tryptophan synthase alpha chain: trpA; tryptophan synthase beta chain: trpB.
  L-Methionine <=> S-Adenosyl-L-methionine. Orthophosphate + Diphosphate + S-Adenosyl-L-methionine <=> ATP + L-Methionine + H2O (R00177, EC 2.5.1.6). Catalysed by S-adenosylmethionine synthetase: metK (NLU66_12565).
  O-Phospho-L-serine <=> N-[(2S)-2-Amino-2-carboxyethyl]-L-glutamate. O-Phospho-L-serine + L-Glutamate <=> N-[(2S)-2-Amino-2-carboxyethyl]-L-glutamate + Orthophosphate (R11705, EC 2.5.1.140). Catalysed by N-(2-amino-2-carboxyethyl)-L-glutamate synthase: sbnA (NLU66_03710).
  L-Serine <=> O-Acetyl-L-serine. L-Serine + Acetyl-CoA <=> O-Acetyl-L-serine + CoA (R00586, EC 2.3.1.30). Catalysed by serine O-acetyltransferase: cysE (NLU66_14005).
  3-Methyl-2-oxobutanoic acid <=> 2-Dehydropantoate. 5,10-Methylenetetrahydrofolate + 3-Methyl-2-oxobutanoic acid + H2O <=> Tetrahydrofolate + 2-Dehydropantoate (R01226, EC 2.1.2.11). Catalysed by 3-methyl-2-oxobutanoate hydroxymethyltransferase: panB (NLU66_03410), panB (NLU66_11615).
  (R)-Pantoate + beta-Alanine <=> Pantothenate. ATP + (R)-Pantoate + beta-Alanine <=> AMP + Diphosphate + Pantothenate (R02473, EC 6.3.2.1). Catalysed by pantoate--beta-alanine ligase: panC (NLU66_13725).
  dTDP-glucose <=> dTDP-4-oxo-6-deoxy-D-glucose. dTDP-glucose <=> dTDP-4-oxo-6-deoxy-D-glucose + H2O (R06513, EC 4.2.1.46). Catalysed by dTDP-glucose 4,6-dehydratase: rfbB (NLU66_05555).
  Prephenate <=> Phenylpyruvate. Prephenate <=> Phenylpyruvate + H2O + CO2 (R01373, EC 4.2.1.51). Catalysed by prephenate dehydratase: pheA (NLU66_17115).
  L-Arogenate <=> L-Phenylalanine. L-Arogenate <=> L-Phenylalanine + H2O + CO2 (R00691, EC 4.2.1.51). Catalysed by prephenate dehydratase: pheA.
  Acetaldehyde <=> Acetate. Acetaldehyde + NAD+ + H2O <=> Acetate + NADH + H+ (R00710, EC 1.2.1.3). Catalysed by aldehyde dehydrogenase (NAD+): NLU66_04445.
  Acetate <=> Acetyl-CoA. ATP + Acetate + CoA <=> AMP + Diphosphate + Acetyl-CoA (R00235, EC 6.2.1.1). Catalysed by acetyl-CoA synthetase: acs (NLU66_06130), acs (NLU66_13845).
  cis-beta-D-Glucosyl-2-hydroxycinnamate <=> cis-2-Hydroxycinnamate. cis-beta-D-Glucosyl-2-hydroxycinnamate + H2O <=> cis-2-Hydroxycinnamate + D-Glucose (R04998, EC 3.2.1.21). Catalysed by beta-glucosidase: NLU66_02140, NLU66_05080.
  Acetaldehyde <=> Acetate. Acetaldehyde + NADP+ + H2O <=> Acetate + NADPH + H+ (R00711, EC 1.2.1.-). Catalysed by aldehyde dehydrogenase: NLU66_17165.
  Phosphoenolpyruvate + Glycerone <=> Pyruvate + Glycerone phosphate (R01012, EC 2.7.1.121). Catalysed by phosphoenolpyruvate---glycerone phosphotransferase subunit DhaK: dhaK (NLU66_04135).
  Pyruvate <=> Phosphoenolpyruvate. ATP + Pyruvate + H2O <=> AMP + Phosphoenolpyruvate + Orthophosphate (R00199, EC 2.7.9.2). Catalysed by pyruvate, water dikinase: ppsA (NLU66_03265).
  Pyruvate <=> Phosphoenolpyruvate. ATP + Pyruvate <=> ADP + Phosphoenolpyruvate (R00200, EC 2.7.1.40). Catalysed by pyruvate kinase: pyk (NLU66_12505).
  Pyruvate <=> Acetyl-CoA. Pyruvate + CoA + NAD+ <=> Acetyl-CoA + CO2 + NADH + H+ (R00209, EC 1.2.1.104). Catalysed by pyruvate dehydrogenase E1 component: aceE (NLU66_11545); dihydrolipoyl dehydrogenase: lpdA; pyruvate dehydrogenase E2 component (dihydrolipoyllysine-residue acetyltransferase): sucB (NLU66_11680).
  Dimethylallyl diphosphate <=> tRNA containing 6-isopentenyladenosine. Dimethylallyl diphosphate + tRNA adenine <=> Diphosphate + tRNA containing 6-isopentenyladenosine (R01122, EC 2.5.1.75). Catalysed by tRNA dimethylallyltransferase: miaA (NLU66_14765).
  L-Valine <=> 3-Methyl-2-oxobutanoic acid. L-Valine + Pyruvate <=> 3-Methyl-2-oxobutanoic acid + L-Alanine (R01215, EC 2.6.1.66). Catalysed by alanine-synthesizing transaminase: NLU66_16835.
  2-Oxoglutarate <=> Succinyl-CoA. 2-Oxoglutarate + CoA + NAD+ <=> Succinyl-CoA + CO2 + NADH + H+ (R08549, EC 1.2.1.105). Catalysed by dihydrolipoyl dehydrogenase: lpdA; multifunctional 2-oxoglutarate metabolism enzyme: NLU66_09865.
  L-Glutamate <=> 2-Oxoglutarate. 2 L-Glutamate + NADP+ <=> L-Glutamine + 2-Oxoglutarate + NADPH + H+ (R00114, EC 1.4.1.13). Catalysed by glutamate synthase (NADPH) large chain: gltB (NLU66_12515).
  L-Glutamate <=> L-Glutamyl 5-phosphate. ATP + L-Glutamate <=> ADP + L-Glutamyl 5-phosphate (R00239, EC 2.7.2.11). Catalysed by glutamate 5-kinase: proB (NLU66_10585).
  L-Glutamate <=> N-Acetyl-L-glutamate. Acetyl-CoA + L-Glutamate <=> CoA + N-Acetyl-L-glutamate (R00259, EC 2.3.1.1). Catalysed by glutamate N-acetyltransferase / amino-acid N-acetyltransferase: argJ (NLU66_08750).
  N-Acetyl-L-glutamate <=> N-Acetyl-L-glutamate 5-phosphate. ATP + N-Acetyl-L-glutamate <=> ADP + N-Acetyl-L-glutamate 5-phosphate (R02649, EC 2.7.2.8). Catalysed by acetylglutamate kinase: argB (NLU66_08755).
  Uroporphyrinogen I <=> Coproporphyrinogen I. Uroporphyrinogen I <=> Coproporphyrinogen I + 4 CO2 (R04972, EC 4.1.1.37). Catalysed by uroporphyrinogen decarboxylase: hemE.
  Heme <=> Heme O. Heme + H2O + trans,trans-Farnesyl diphosphate <=> Heme O + Diphosphate (R07411, EC 2.5.1.141). Catalysed by heme o synthase: NLU66_12355.
  Heme O <=> Heme A. Heme O + H2O + 2 Acceptor <=> Heme A + 2 Reduced acceptor (R07412, EC 1.17.99.9). Catalysed by heme a synthase: NLU66_12705.
  3-Phospho-D-glycerate <=> 3-Phosphonooxypyruvate. 3-Phospho-D-glycerate + NAD+ <=> 3-Phosphonooxypyruvate + NADH + H+ (R01513, EC 1.1.1.95). Catalysed by D-3-phosphoglycerate dehydrogenase / 2-oxoglutarate reductase: serA (NLU66_10275).
  L-Serine <=> Pyruvate. L-Serine <=> Pyruvate + Ammonia (R00220, EC 4.3.1.19). Catalysed by threonine dehydratase: ilvA (NLU66_15550).
  L-Serine <=> O-Phospho-L-serine. O-Phospho-L-serine + H2O <=> L-Serine + Orthophosphate (R00582, EC 3.1.3.3). Catalysed by phosphoserine phosphatase: serB (NLU66_11955).
  O-Phospho-L-serine <=> 3-Phosphonooxypyruvate. O-Phospho-L-serine + 2-Oxoglutarate <=> 3-Phosphonooxypyruvate + L-Glutamate (R04173, EC 2.6.1.52). Catalysed by phosphoserine aminotransferase: serC (NLU66_13235).
  L-Serine <=> L-Cysteine. L-Serine + Hydrogen sulfide <=> L-Cysteine + H2O (R00891, EC 4.2.1.22). Catalysed by cystathionine beta-synthase: NLU66_05430.
  L-Serine <=> L-Cystathionine. L-Serine + L-Homocysteine <=> L-Cystathionine + H2O (R01290, EC 4.2.1.22). Catalysed by cystathionine beta-synthase: NLU66_05430.
  2-(2'-Methylthio)ethylmalic acid <=> 3-(2'-Methylthio)ethylmalic acid (R08620, EC 4.2.1.170). Catalysed by 3-isopropylmalate/(R)-2-methylmalate dehydratase large subunit: leuC.
  2-Phospho-D-glycerate <=> Phosphoenolpyruvate. 2-Phospho-D-glycerate <=> Phosphoenolpyruvate + H2O (R00658, EC 4.2.1.11). Catalysed by enolase 1/2/3: eno (NLU66_13275).
  2-Phospho-D-glycerate <=> 3-Phospho-D-glycerate (R01518, EC 5.4.2.11). Catalysed by 2,3-bisphosphoglycerate-dependent phosphoglycerate mutase: NLU66_15775.
  Ammonia <=> L-Glutamine. L-Glutamine + H2O <=> L-Glutamate + Ammonia (R00256, EC 3.5.1.2, 6.3.5.5). Catalysed by glutaminase: NLU66_08270, glsA (NLU66_17150); carbamoyl-phosphate synthase large subunit: carB; carbamoyl-phosphate synthase small subunit: carA; phosphoribosylformylglycinamidine synthase subunit PurQ / glutaminase: purQ (NLU66_07935).
  L-Proline <=> (S)-1-Pyrroline-5-carboxylate. L-Proline + NAD+ <=> (S)-1-Pyrroline-5-carboxylate + NADH + H+ (R01248, EC 1.5.1.2). Catalysed by pyrroline-5-carboxylate reductase: proC (NLU66_07400).
  L-Proline <=> (S)-1-Pyrroline-5-carboxylate. L-Proline + NADP+ <=> (S)-1-Pyrroline-5-carboxylate + NADPH + H+ (R01251, EC 1.5.1.2). Catalysed by pyrroline-5-carboxylate reductase: proC.
  ATP + Glycerol <=> ADP + sn-Glycerol 3-phosphate (R00847, EC 2.7.1.30). Catalysed by glycerol kinase: glpK (NLU66_01570).
  Links sn-Glycerol 3-phosphate and Glycerol. sn-Glycerol 3-phosphate + H2O <=> Glycerol + Orthophosphate (R00841, EC 3.1.3.21). Catalysed by glycerol-1-phosphatase: NLU66_13200.
  Links D-Glyceraldehyde and D-Glycerate. D-Glyceraldehyde + NAD+ + H2O <=> D-Glycerate + NADH + H+ (R01752, EC 1.2.1.3). Catalysed by aldehyde dehydrogenase (NAD+): NLU66_04445.
  ADP <=> ATP. ATP + NDP <=> ADP + Nucleoside triphosphate (R00331, EC 2.7.4.6). Catalysed by nucleoside-diphosphate kinase: ndk (NLU66_15145).
  N-Acetyl-L-glutamate 5-semialdehyde <=> N-Acetyl-L-glutamate 5-phosphate. N-Acetyl-L-glutamate 5-semialdehyde + Orthophosphate + NADP+ <=> N-Acetyl-L-glutamate 5-phosphate + NADPH + H+ (R03443, EC 1.2.1.38). Catalysed by N-acetyl-gamma-glutamyl-phosphate reductase: argC (NLU66_08745).
  D-Ribulose 5-phosphate <=> D-Xylulose 5-phosphate (R01529, EC 5.1.3.1). Catalysed by ribulose-phosphate 3-epimerase: rpe (NLU66_11845).
  D-Fructose 1,6-bisphosphate <=> Glycerone phosphate + D-Glyceraldehyde 3-phosphate (R01068, EC 4.1.2.13). Catalysed by fructose-bisphosphate aldolase, class II: fbaA (NLU66_06585).
  D-Glyceraldehyde 3-phosphate <=> Glycerone phosphate (R01015, EC 5.3.1.1). Catalysed by triosephosphate isomerase (TIM): tpiA (NLU66_12385).
  D-Glyceraldehyde 3-phosphate <=> 3-Phospho-D-glyceroyl phosphate. D-Glyceraldehyde 3-phosphate + Orthophosphate + NAD+ <=> 3-Phospho-D-glyceroyl phosphate + NADH + H+ (R01061, EC 1.2.1.12). Catalysed by glyceraldehyde 3-phosphate dehydrogenase (phosphorylating): gap (NLU66_12395).
  D-Glyceraldehyde 3-phosphate + D-Fructose 6-phosphate <=> D-Erythrose 4-phosphate + D-Xylulose 5-phosphate. D-Fructose 6-phosphate + D-Glyceraldehyde 3-phosphate <=> D-Erythrose 4-phosphate + D-Xylulose 5-phosphate (R01067, EC 2.2.1.1). Catalysed by transketolase: tkt (NLU66_12360).
  D-Glyceraldehyde 3-phosphate + Sedoheptulose 7-phosphate <=> D-Xylulose 5-phosphate + D-Ribose 5-phosphate. Sedoheptulose 7-phosphate + D-Glyceraldehyde 3-phosphate <=> D-Ribose 5-phosphate + D-Xylulose 5-phosphate (R01641, EC 2.2.1.1). Catalysed by transketolase: tkt.
  D-Ribose 5-phosphate <=> D-Ribulose 5-phosphate (R01056, EC 5.3.1.6). Catalysed by ribose 5-phosphate isomerase B: NLU66_01535.
  D-Glyceraldehyde 3-phosphate + Sedoheptulose 7-phosphate <=> D-Erythrose 4-phosphate + D-Fructose 6-phosphate. Sedoheptulose 7-phosphate + D-Glyceraldehyde 3-phosphate <=> D-Erythrose 4-phosphate + D-Fructose 6-phosphate (R08575, EC 2.2.1.2). Catalysed by transaldolase: tal (NLU66_12365).
  2-Oxoadipate <=> Glutaryl-CoA. 2-Oxoadipate + CoA + NAD+ <=> Glutaryl-CoA + CO2 + NADH + H+ (R01933, EC 1.2.1.-). Catalysed by dihydrolipoyl dehydrogenase: lpdA.
  Indole <=> L-Tryptophan. L-Serine + Indole <=> L-Tryptophan + H2O (R00674, EC 4.2.1.20). Catalysed by tryptophan synthase alpha chain: trpA; tryptophan synthase beta chain: trpB.
  D-Glucose 1-phosphate <=> alpha-D-Glucose 6-phosphate (R00959, EC 5.4.2.2). Catalysed by phosphoglucomutase: pgm (NLU66_16905).
  alpha-D-Glucose 6-phosphate <=> beta-D-Glucose 6-phosphate (R02739, EC 5.1.3.15, 5.3.1.9). Catalysed by glucose-6-phosphate 1-epimerase: NLU66_12790; glucose-6-phosphate isomerase: pgi (NLU66_14565).
  beta-D-Glucose 6-phosphate <=> D-Glucono-1,5-lactone 6-phosphate. beta-D-Glucose 6-phosphate + NADP+ <=> D-Glucono-1,5-lactone 6-phosphate + NADPH + H+ (R02736, EC 1.1.1.363, 1.1.1.49). Catalysed by glucose-6-phosphate 1-dehydrogenase: zwf (NLU66_12370).
  6-Phospho-D-gluconate <=> D-Ribulose 5-phosphate. 6-Phospho-D-gluconate + NADP+ <=> D-Ribulose 5-phosphate + CO2 + NADPH + H+ (R01528, EC 1.1.1.44). Catalysed by 6-phosphogluconate dehydrogenase: gndA (NLU66_16185).
  6-Phospho-D-gluconate <=> D-Ribulose 5-phosphate. 6-Phospho-D-gluconate + NAD+ <=> D-Ribulose 5-phosphate + CO2 + NADH + H+ (R10221, EC 1.1.1.343). Catalysed by 6-phosphogluconate dehydrogenase: gndA.
  beta-D-Glucose 6-phosphate <=> D-Glucono-1,5-lactone 6-phosphate. beta-D-Glucose 6-phosphate + NAD+ <=> D-Glucono-1,5-lactone 6-phosphate + NADH + H+ (R10907, EC 1.1.1.363). Catalysed by glucose-6-phosphate 1-dehydrogenase: zwf.
  alpha-D-Glucose 6-phosphate <=> beta-D-Fructose 6-phosphate (R02740, EC 5.3.1.9). Catalysed by glucose-6-phosphate isomerase: pgi.
  alpha-D-Glucose 6-phosphate <=> D-Fructose 6-phosphate (R13199, EC 5.3.1.9). Catalysed by glucose-6-phosphate isomerase: pgi.
  D-Glucose 1-phosphate <=> D-Glucose 6-phosphate (R08639, EC 5.4.2.2). Catalysed by phosphoglucomutase: pgm.
  D-Glucose 6-phosphate <=> D-Glucose. ATP + D-Glucose <=> ADP + D-Glucose 6-phosphate (R00299, EC 2.7.1.2). Catalysed by glucokinase: NLU66_12880, NLU66_16065.
  D-Glucose 6-phosphate <=> D-Fructose 6-phosphate (R00771, EC 5.3.1.9). Catalysed by glucose-6-phosphate isomerase: pgi.
  Starch <=> D-Glucose 1-phosphate. Starch + Orthophosphate <=> Amylose + D-Glucose 1-phosphate (R02111, EC 2.4.1.1). Catalysed by glycogen phosphorylase: glgP (NLU66_14310); 4-alpha-glucanotransferase: malQ (NLU66_13365).
  Starch <=> Maltose + Dextrin. Starch <=> Dextrin + Maltose (R02112, EC 3.2.1.1). Catalysed by maltose alpha-D-glucosyltransferase / alpha-amylase: treS (NLU66_16405).
  Maltodextrin <=> Maltose. Maltodextrin + H2O <=> Maltose (R11262, EC 3.2.1.1). Catalysed by maltose alpha-D-glucosyltransferase / alpha-amylase: treS.
  alpha,alpha-Trehalose <=> D-Glucose. alpha,alpha-Trehalose + Orthophosphate <=> D-Glucose + beta-D-Glucose 1-phosphate (R02727, EC 2.4.1.64). Catalysed by alpha,alpha-trehalose phosphorylase: NLU66_15465.
  L-Homoserine <=> O-Succinyl-L-homoserine. Succinyl-CoA + L-Homoserine <=> CoA + O-Succinyl-L-homoserine (R01777, EC 2.3.1.46). Catalysed by homoserine O-acetyltransferase/O-succinyltransferase: NLU66_12835.
  Succinate <=> Succinyl-CoA. ATP + Succinate + CoA <=> ADP + Orthophosphate + Succinyl-CoA (R00405, EC 6.2.1.5). Catalysed by succinyl-CoA synthetase alpha subunit: sucD (NLU66_15670); succinyl-CoA synthetase beta subunit: sucC (NLU66_15675).
  Succinate <=> Fumarate. Quinone + Succinate <=> Hydroquinone + Fumarate (R02164, EC 1.3.5.1). Catalysed by succinate dehydrogenase flavoprotein subunit: sdhA (NLU66_08950); succinate dehydrogenase cytochrome b subunit: sdhC (NLU66_08960).
  L-Threonine <=> 2-Oxobutanoate. L-Threonine <=> 2-Oxobutanoate + Ammonia (R00996, EC 4.3.1.19). Catalysed by threonine dehydratase: ilvA.
  Fe-coproporphyrin III <=> Coproporphyrin III. Fe-coproporphyrin III + 2 H+ <=> Coproporphyrin III + Fe2+ (R11329, EC 4.99.1.9). Catalysed by protoporphyrin/coproporphyrin ferrochelatase: NLU66_06190.
  Aminofructose 6-phosphate <=> Iminoerythrose 4-phosphate. Aminofructose 6-phosphate + D-Ribose 5-phosphate <=> Iminoerythrose 4-phosphate + Sedoheptulose 7-phosphate (R06590, EC 2.2.1.1). Catalysed by transketolase: tkt.
  IMP <=> 1-(5'-Phosphoribosyl)-5-formamido-4-imidazolecarboxamide. IMP + H2O <=> 1-(5'-Phosphoribosyl)-5-formamido-4-imidazolecarboxamide (R01127, EC 3.5.4.10). Catalysed by phosphoribosylaminoimidazolecarboxamide formyltransferase / IMP cyclohydrolase: purH (NLU66_07550).
  Xanthosine 5'-phosphate <=> Xanthine. Xanthosine 5'-phosphate + Diphosphate <=> Xanthine + 5-Phospho-alpha-D-ribose 1-diphosphate (R02142, EC 2.4.2.8). Catalysed by hypoxanthine phosphoribosyltransferase: hpt (NLU66_13770).
  Xanthosine 5'-phosphate <=> Xanthosine. Xanthosine 5'-phosphate + H2O <=> Xanthosine + Orthophosphate (R02719, EC 3.1.3.5). Catalysed by 5'-nucleotidase: NLU66_12470.
  Xanthosine <=> Xanthine. Xanthosine + Orthophosphate <=> Xanthine + alpha-D-Ribose 1-phosphate (R02297, EC 2.4.2.1). Catalysed by purine-nucleoside phosphorylase: NLU66_09040; purine-nucleoside phosphorylase: deoD (NLU66_13945).
  Sulfate <=> Adenylyl sulfate. ATP + Sulfate <=> Diphosphate + Adenylyl sulfate (R00529, EC 2.7.7.4). Catalysed by sulfate adenylyltransferase subunit 2: cysD (NLU66_10240).
  Ethanol <=> Acetaldehyde. Ethanol + NAD+ <=> Acetaldehyde + NADH + H+ (R00754, EC 1.1.1.1). Catalysed by alcohol dehydrogenase: NLU66_06365; alcohol dehydrogenase, propanol-preferring: adhP (NLU66_17170).
  5-Phosphoribosylamine <=> 5-Phospho-alpha-D-ribose 1-diphosphate. 5-Phosphoribosylamine + Diphosphate + L-Glutamate <=> L-Glutamine + 5-Phospho-alpha-D-ribose 1-diphosphate + H2O (R01072, EC 2.4.2.14). Catalysed by amidophosphoribosyltransferase: purF (NLU66_15735).
  alpha-D-Glucose <=> beta-D-Glucose (R01602, EC 5.1.3.3). Catalysed by aldose 1-epimerase: NLU66_13705.
  beta-D-Glucose <=> beta-D-Glucose 6-phosphate. ATP + beta-D-Glucose <=> ADP + beta-D-Glucose 6-phosphate (R01600, EC 2.7.1.2). Catalysed by glucokinase: NLU66_12880, NLU66_16065.
  beta-D-Glucose <=> beta-D-Glucose 6-phosphate. Polyphosphate + beta-D-Glucose <=> Polyphosphate + beta-D-Glucose 6-phosphate (R02187, EC 2.7.1.63). Catalysed by polyphosphate glucokinase: NLU66_11600.
  alpha-D-Glucose <=> alpha-D-Glucose 6-phosphate. ATP + alpha-D-Glucose <=> ADP + alpha-D-Glucose 6-phosphate (R01786, EC 2.7.1.2). Catalysed by glucokinase: NLU66_12880, NLU66_16065.
  alpha-D-Glucose <=> alpha-D-Glucose 6-phosphate. Polyphosphate + alpha-D-Glucose <=> Polyphosphate + alpha-D-Glucose 6-phosphate (R02189, EC 2.7.1.63). Catalysed by polyphosphate glucokinase: NLU66_11600.
  Prunasin <=> Mandelonitrile. Prunasin + H2O <=> Mandelonitrile + D-Glucose (R02558, EC 3.2.1.21). Catalysed by beta-glucosidase: NLU66_02140, NLU66_05080.
  Prunasin <=> Amygdalin. Prunasin + D-Glucose <=> Amygdalin + H2O (R02985, EC 3.2.1.21). Catalysed by beta-glucosidase: NLU66_02140, NLU66_05080.
  Links (S)-2-Methylbutanoyl-CoA and CoA. (S)-2-Methylbutanoyl-CoA + Enzyme N6-(dihydrolipoyl)lysine <=> CoA + [Dihydrolipoyllysine-residue (2-methylpropanoyl)transferase] S-(2-methylbutanoyl)dihydrolipoyllysine (R03174, EC 2.3.1.168). Catalysed by 2-oxoisovalerate dehydrogenase E2 component (dihydrolipoyl transacylase): NLU66_06740.
  5-Phosphoribosylamine <=> 5'-Phosphoribosylglycinamide. ATP + 5-Phosphoribosylamine + Glycine <=> ADP + Orthophosphate + 5'-Phosphoribosylglycinamide (R04144, EC 6.3.4.13). Catalysed by phosphoribosylamine---glycine ligase: purD (NLU66_07955).
  5'-Phosphoribosylglycinamide <=> 5'-Phosphoribosyl-N-formylglycinamide. 10-Formyltetrahydrofolate + 5'-Phosphoribosylglycinamide <=> Tetrahydrofolate + 5'-Phosphoribosyl-N-formylglycinamide (R04325, EC 2.1.2.2). Catalysed by phosphoribosylglycinamide formyltransferase 1: purN (NLU66_07545).
  5'-Phosphoribosyl-N-formylglycinamide <=> 2-(Formamido)-N1-(5'-phosphoribosyl)acetamidine. ATP + 5'-Phosphoribosyl-N-formylglycinamide + L-Glutamine + H2O <=> ADP + Orthophosphate + 2-(Formamido)-N1-(5'-phosphoribosyl)acetamidine + L-Glutamate (R04463, EC 6.3.5.3). Catalysed by phosphoribosylformylglycinamidine synthase subunit PurS: purS (NLU66_07940); phosphoribosylformylglycinamidine synthase subunit PurQ / glutaminase: purQ; phosphoribosylformylglycinamidine synthase subunit PurL: purL (NLU66_07885).
  2-(Formamido)-N1-(5'-phosphoribosyl)acetamidine <=> Aminoimidazole ribotide. ATP + 2-(Formamido)-N1-(5'-phosphoribosyl)acetamidine <=> ADP + Orthophosphate + Aminoimidazole ribotide (R04208, EC 6.3.3.1). Catalysed by phosphoribosylformylglycinamidine cyclo-ligase: purM (NLU66_15730).
  5-Carboxyamino-1-(5-phospho-D-ribosyl)imidazole <=> 1-(5-Phospho-D-ribosyl)-5-amino-4-imidazolecarboxylate (R07405, EC 5.4.99.18). Catalysed by 5-(carboxyamino)imidazole ribonucleotide mutase: purE (NLU66_09130).
  1-(5'-Phosphoribosyl)-5-amino-4-(N-succinocarboxamide)-imidazole <=> 1-(5'-Phosphoribosyl)-5-amino-4-imidazolecarboxamide. 1-(5'-Phosphoribosyl)-5-amino-4-(N-succinocarboxamide)-imidazole <=> Fumarate + 1-(5'-Phosphoribosyl)-5-amino-4-imidazolecarboxamide (R04559, EC 4.3.2.2). Catalysed by adenylosuccinate lyase: purB (NLU66_06685).
  1-(5'-Phosphoribosyl)-5-amino-4-imidazolecarboxamide <=> 1-(5'-Phosphoribosyl)-5-formamido-4-imidazolecarboxamide. 10-Formyltetrahydrofolate + 1-(5'-Phosphoribosyl)-5-amino-4-imidazolecarboxamide <=> Tetrahydrofolate + 1-(5'-Phosphoribosyl)-5-formamido-4-imidazolecarboxamide (R04560, EC 2.1.2.3). Catalysed by phosphoribosylaminoimidazolecarboxamide formyltransferase / IMP cyclohydrolase: purH.
  Links Sinigrin and Sinigrin-6-phosphate. Sinigrin + Protein N(pi)-phospho-L-histidine <=> Sinigrin-6-phosphate + Protein histidine (R13791, EC 2.7.1.-). Catalysed by beta-glucoside PTS system EIICBA component: NLU66_01795.
  Sucrose <=> D-Fructose. Sucrose + H2O <=> D-Fructose + D-Glucose (R00801, EC 3.2.1.20). Catalysed by alpha-glucosidase: NLU66_11025, NLU66_14050.
  Links UDP-glucose and UDP-6-sulfoquinovose. UDP-glucose + Sulfite <=> UDP-6-sulfoquinovose + H2O (R05775, EC 3.13.1.1). Catalysed by UDP-sulfoquinovose synthase: NLU66_06090.
  Enzyme N6-(dihydrolipoyl)lysine + NAD+ <=> Enzyme N6-(lipoyl)lysine + NADH + H+ (R07618, EC 1.8.1.4). Catalysed by dihydrolipoyl dehydrogenase: lpdA.

[Modules complete in this genome]
  Valine/isoleucine biosynthesis, pyruvate => valine / 2-oxobutanoate => isoleucine (M00019)
  Cysteine biosynthesis, serine => cysteine (M00021)
  Histidine biosynthesis, PRPP => histidine (M00026)
  C5 isoprenoid biosynthesis, non-mevalonate pathway (M00096)
  Leucine biosynthesis, 2-oxoisovalerate => 2-oxoisocaproate (M00432)
  Siroheme biosynthesis, glutamyl-tRNA => siroheme (M00846)
  dTDP-L-Rha biosynthesis, Glc-1P => dTDP-L-Rha (M00793)
